Transport, extracellular in Homo sapiens
Subsystem of reconC (resendislab/Modeling_Heterogeneity_Cancer_Metabolism_MICOM), a genome-scale metabolic model of Homo sapiens. It holds 103 reactions and 61 genes.

reaction | equation | compartment | EC | gene rule | PMID
2MCITt: 2-methylcitrate transport via diffusion | 2-methylcitrate(3-) [cytoplasm] <=> 2-methylcitrate(3-) [extracellular space] | several | - | - | 426765
3AIBt: 3-amino-isobutyrate transport | (S)-3-aminoisobutyric acid [cytoplasm] => (S)-3-aminoisobutyric acid [extracellular space] | several | - | - | -
5MTHFt2: 5-methyltetrahydrofolate transport via anion exchange | water [cytoplasm] + 5-methyltetrahydrofolate(2-) [extracellular space] <=> water [extracellular space] + 5-methyltetrahydrofolate(2-) [cytoplasm] | several | - | SLC19A1 | 11375437, 14770311
ACHVESSEC: Acetylcholine secretion via secretory vesicle (ATP driven) | water [cytoplasm] + ATP(4-) [cytoplasm] + acetylcholine [cytoplasm] => ADP(3-) [cytoplasm] + proton [cytoplasm] + hydrogenphosphate [cytoplasm] + acetylcholine [extracellular space] | several | - | SLC18A3 | 12827358, 15383652
CLOHtex2: chloride transport via hydroxide countertransport (2:1) | water [cytoplasm] + 2 chloride [extracellular space] => water [extracellular space] + 2 chloride [cytoplasm] | several | - | SLC26A6 | 12759755
KCC2t: K+-Cl- cotransporter (NH4+) | ammonium [extracellular space] + chloride [extracellular space] <=> ammonium [cytoplasm] + chloride [cytoplasm] | several | - | SLC12A4 or SLC12A6 or SLC12A7 | 10187864, 10347194, 10600773, 121106695, 12657561, 8663127
NKCC2t: Na+-K+-Cl- cotransport (NH4+) | sodium(1+) [extracellular space] + ammonium [extracellular space] + 2 chloride [extracellular space] <=> ammonium [cytoplasm] + sodium(1+) [cytoplasm] + 2 chloride [cytoplasm] | several | - | SLC12A1 or SLC12A2 | 10617769, 12657561, 12739168, 7629105, 8640224
GLYt7_311_r: glycine reversible transport via sodium and chloride symport (3:1:1) | 3 sodium(1+) [extracellular space] + glycine [extracellular space] + chloride [extracellular space] <=> 3 sodium(1+) [cytoplasm] + glycine [cytoplasm] + chloride [cytoplasm] | several | - | SLC6A5 | 12719981
ALADGLYexR: D-alanine/glycine reversible exchange | D-alanine [extracellular space] + glycine [cytoplasm] <=> D-alanine [cytoplasm] + glycine [extracellular space] | several | - | SLC3A2 and SLC7A10 | 10734121, 10863037, 14770310
ALA-DTDe: exit of D-alanine from the enterocytes | D-alanine [cytoplasm] => D-alanine [extracellular space] | several | - | - | -
ALAGLYexR: L-alanine/glycine reversible exchange | L-alanine [extracellular space] + glycine [cytoplasm] <=> L-alanine [cytoplasm] + glycine [extracellular space] | several | - | SLC3A2 and SLC7A10 | 10734121, 10863037, 14770310
ALAGLNexR: L-alanine/glutamine reversible exchange | L-alanine [extracellular space] + L-glutamine [cytoplasm] <=> L-alanine [cytoplasm] + L-glutamine [extracellular space] | several | - | SLC3A2 and SLC7A10 | 10734121, 10863037, 14770310
ALAtN1: Alanine transport (Na, H coupled) | proton [cytoplasm] + 2 sodium(1+) [extracellular space] + L-alanine [extracellular space] <=> proton [extracellular space] + 2 sodium(1+) [cytoplasm] + L-alanine [cytoplasm] | several | - | SLC38A3 or SLC38A5 | 10823827, 12845534
r1993: Amino Acid-Polyamine-Organocation (APC) TCDB:2.A.3.8.15 | L-alanine [cytoplasm] + L-lysinium(1+) [extracellular space] => L-alanine [extracellular space] + L-lysinium(1+) [cytoplasm] | several | - | SLC7A9 | 14770309, 14770310
r1665: Y+LAT2 Utilized transport | L-lysinium(1+) [extracellular space] + L-histidine [cytoplasm] <=> L-lysinium(1+) [cytoplasm] + L-histidine [extracellular space] | several | - | SLC7A6 | 14770309, 14770310
HIStiDF: L-histidine transport via diffusion (extracellular to cytosol) | L-histidine [extracellular space] => L-histidine [cytoplasm] | several | - | SLC38A4 | 11342143, 11414754
HIStN1: Histidine transport (Na, H coupled) | proton [cytoplasm] + 2 sodium(1+) [extracellular space] + L-histidine [extracellular space] <=> proton [extracellular space] + 2 sodium(1+) [cytoplasm] + L-histidine [cytoplasm] | several | - | SLC38A3 | 10823827, 12845534
ASNtN1: Asparagine transport (Na, H coupled) | proton [cytoplasm] + 2 sodium(1+) [extracellular space] + L-asparagine [extracellular space] <=> proton [extracellular space] + 2 sodium(1+) [cytoplasm] + L-asparagine [cytoplasm] | several | - | SLC38A3 or SLC38A5 | 10823827, 12845534
r2003: Amino Acid-Polyamine-Organocation (APC) TCDB:2.A.3.8.15 | L-asparagine [cytoplasm] + L-lysinium(1+) [extracellular space] => L-asparagine [extracellular space] + L-lysinium(1+) [cytoplasm] | several | - | SLC7A9 | 14770309, 14770310
r1666: Y+LAT2 Utilized transport | L-lysinium(1+) [extracellular space] + L-citrulline [cytoplasm] <=> L-lysinium(1+) [cytoplasm] + L-citrulline [extracellular space] | several | - | SLC7A6 | 14770309, 14770310
r0817: Amino Acid-Polyamine-Organocation (APC) TCDB:2.A.3.3.2 | L-citrulline [cytoplasm] <=> L-citrulline [extracellular space] | several | - | - | 10049700, 10072483, 10391915, 10574970, 11004451, 11311135, 11389679, 11557028, 11564694, 11742812, 11827462, 12117417, 12824232, 12883891, 14574404, 14770310, 15465786, 16082501, 16288981, 17466261, 1904693, 4424190, 6432599, 7690540, 7718542, 9751058, 9759917, 9868191
CHOLt4: choline, sodium cotransport | sodium(1+) [extracellular space] + choline [extracellular space] <=> sodium(1+) [cytoplasm] + choline [cytoplasm] | several | - | SLC5A7 | 11027560, 11068039, 12675135
CITt4_2: citrate transport via sodium symport | 2 sodium(1+) [extracellular space] + citrate(3-) [extracellular space] <=> 2 sodium(1+) [cytoplasm] + citrate(3-) [cytoplasm] | several | - | SLC13A2 | 8946005, 8967342
r1088: Active transport | proton [extracellular space] + citrate(3-) [extracellular space] <=> proton [cytoplasm] + citrate(3-) [cytoplasm] | several | - | - | 10049700, 10574970, 11389679, 11557028, 11564694, 12824232, 12930836, 14574404, 16288981, 911815
GALt4: galactose transport via sodium symport | sodium(1+) [extracellular space] + D-galactose [extracellular space] <=> sodium(1+) [cytoplasm] + D-galactose [cytoplasm] | several | - | SLC5A2 or SLC5A9 or SLC5A10 | 20980548, 21527736, 22212718, 24653705
GALt1r: galactose transport (uniport) | D-galactose [extracellular space] <=> D-galactose [cytoplasm] | several | - | SLC2A1 or SLC2A2 or SLC2A3 or SLC2A10 or SLC2A8 | 10421229, 10821868, 10860996, 11247674, 11592815, 11882499, 12135767, 12750891, 1701966, 2182619, 3103217, 3170580, 3399500, 3839598, 7926364, 8504756, 9230074, 9770484
GALt2_2: D-galactose transport  via proton symport | 2 proton [extracellular space] + D-galactose [extracellular space] <=> 2 proton [cytoplasm] + D-galactose [cytoplasm] | several | - | SLC5A1 | 11024018, 11034615, 12748858, 2490366, 8063771
GLNtN1: Glutamine transport (Na, H coupled) | proton [cytoplasm] + 2 sodium(1+) [extracellular space] + L-glutamine [extracellular space] <=> proton [extracellular space] + 2 sodium(1+) [cytoplasm] + L-glutamine [cytoplasm] | several | - | SLC38A3 or SLC38A5 | 10823827, 12845534
SERGLNexR: L-Serine/Glutamine reversible exchange | L-glutamine [cytoplasm] + L-serine [extracellular space] <=> L-glutamine [extracellular space] + L-serine [cytoplasm] | several | - | SLC3A2 and SLC7A10 | 10734121, 10863037, 14770310
THRGLNexR: L-threonine/glycine reversible exchange | L-glutamine [cytoplasm] + L-threonine [extracellular space] <=> L-glutamine [extracellular space] + L-threonine [cytoplasm] | several | - | SLC3A2 and SLC7A10 | 10734121, 10863037, 14770310
THRGLYexR: L-threonine/glycine reversible exchange | glycine [cytoplasm] + L-threonine [extracellular space] <=> glycine [extracellular space] + L-threonine [cytoplasm] | several | - | SLC3A2 and SLC7A10 | 10734121, 10863037, 14770310
SERGLYexR: L-Serine/Glycine reversible exchange | glycine [cytoplasm] + L-serine [extracellular space] <=> glycine [extracellular space] + L-serine [cytoplasm] | several | - | SLC3A2 and SLC7A10 | 10734121, 10863037, 14770310
GLYSNAT5tc: transport of Glycine into the cell coupled with co-transport with Sodium and counter transport with proton by SNAT5 transporter. | proton [cytoplasm] + sodium(1+) [extracellular space] + glycine [extracellular space] <=> proton [extracellular space] + sodium(1+) [cytoplasm] + glycine [cytoplasm] | several | - | SLC38A5 | 12845534, 18195088
GLYVESSEC: Glycine secretion via secretory vesicle (ATP driven) | water [cytoplasm] + ATP(4-) [cytoplasm] + glycine [cytoplasm] => ADP(3-) [cytoplasm] + proton [cytoplasm] + hydrogenphosphate [cytoplasm] + glycine [extracellular space] | several | - | SLC32A1 | 12750892, 15383652
r1992: Amino Acid-Polyamine-Organocation (APC) TCDB:2.A.3.8.15 | glycine [cytoplasm] + L-lysinium(1+) [extracellular space] => glycine [extracellular space] + L-lysinium(1+) [cytoplasm] | several | - | SLC7A9 | 14770309, 14770310
GLYBt4_2_r: Betaine transport (sodium symport) (2:1) | 2 sodium(1+) [extracellular space] + glycine betaine [extracellular space] <=> 2 sodium(1+) [cytoplasm] + glycine betaine [cytoplasm] | several | - | SLC6A12 | 12719981
INSTt4: inositol transport via sodium symport | sodium(1+) [extracellular space] + myo-inositol [extracellular space] <=> sodium(1+) [cytoplasm] + myo-inositol [cytoplasm] | several | - | SLC5A3 | 12748858, 1372904, 15546855, 7537337, 7789985
INSTt2r: inositol transport in via proton symport | proton [extracellular space] + myo-inositol [extracellular space] <=> proton [cytoplasm] + myo-inositol [cytoplasm] | several | - | SLC2A13 | 11500374, 12750891
INSTt4_2: inositol transport via sodium symport | 2 sodium(1+) [extracellular space] + myo-inositol [extracellular space] <=> 2 sodium(1+) [cytoplasm] + myo-inositol [cytoplasm] | several | - | SLC5A11 | 12039040, 12133831
L_LACt4r: lactate transport by SMCT1 | sodium(1+) [extracellular space] + (S)-lactate [extracellular space] <=> sodium(1+) [cytoplasm] + (S)-lactate [cytoplasm] | several | - | SLC5A8 | 14966140, 24653705
r2105: Major Facilitator(MFS) TCDB:2.A.1.13.1 | 2-oxoglutarate(2-) [extracellular space] + (S)-lactate [cytoplasm] <=> 2-oxoglutarate(2-) [cytoplasm] + (S)-lactate [extracellular space] | several | - | - | 12739169
r2093: Major Facilitator(MFS) TCDB:2.A.1.13.1 | 2-oxoglutarate(2-) [cytoplasm] + pyruvate [extracellular space] <=> pyruvate [cytoplasm] + 2-oxoglutarate(2-) [extracellular space] | several | - | - | 12739169
r2101: Major Facilitator(MFS) TCDB:2.A.1.13.1 | acetate [cytoplasm] + 2-oxoglutarate(2-) [extracellular space] <=> 2-oxoglutarate(2-) [cytoplasm] + acetate [extracellular space] | several | - | - | 12739169
ACt2r: acetate reversible transport via proton symport | proton [extracellular space] + acetate [extracellular space] <=> proton [cytoplasm] + acetate [cytoplasm] | several | - | - | 9651205
r2114: Major Facilitator(MFS) TCDB:2.A.1.13.1 | acetate [extracellular space] + all-trans-retinoate [cytoplasm] <=> acetate [cytoplasm] + all-trans-retinoate [extracellular space] | several | - | - | 12739169
r2099: Major Facilitator(MFS) TCDB:2.A.1.13.1 | pyruvate [extracellular space] + all-trans-retinoate [cytoplasm] <=> pyruvate [cytoplasm] + all-trans-retinoate [extracellular space] | several | - | - | 12739169
r2104: Major Facilitator(MFS) TCDB:2.A.1.13.1 | acetoacetate [cytoplasm] + 2-oxoglutarate(2-) [extracellular space] <=> 2-oxoglutarate(2-) [cytoplasm] + acetoacetate [extracellular space] | several | - | - | 12739169
NAt5: sodium/ammonium proton antiporter | sodium(1+) [cytoplasm] + ammonium [extracellular space] <=> ammonium [cytoplasm] + sodium(1+) [extracellular space] | several | - | SLC9A1 or SLC9A2 or SLC9A3 | 10444453, 12845533, 2536298, 2581505, 7631746, 8199403, 8595899
LYSt4: L-lysine transport in via sodium symport | sodium(1+) [extracellular space] + L-lysinium(1+) [extracellular space] => sodium(1+) [cytoplasm] + L-lysinium(1+) [cytoplasm] | several | - | SLC22A5 or SLC6A14 | 11133652, 12719981
SERtN1: Serine transport (Na, H coupled) | proton [cytoplasm] + 2 sodium(1+) [extracellular space] + L-serine [extracellular space] <=> proton [extracellular space] + 2 sodium(1+) [cytoplasm] + L-serine [cytoplasm] | several | - | SLC38A5 | 12845534
SO4t4_2: sulfate transport via sodium symport | 2 sodium(1+) [extracellular space] + sulfate [extracellular space] <=> 2 sodium(1+) [cytoplasm] + sulfate [cytoplasm] | several | - | SLC13A4 | 10535998, 15607730
SUCCt4_2: succinate transport via sodium symport | 2 sodium(1+) [extracellular space] + succinate(2-) [extracellular space] <=> 2 sodium(1+) [cytoplasm] + succinate(2-) [cytoplasm] | several | - | SLC13A2 | 8946005, 8967342
CYSSNAT5tc: transport of L-Cysteine into the cell coupled with co-transport with Sodium and counter transport with proton by SNAT5 transporter. | proton [cytoplasm] + sodium(1+) [extracellular space] + L-cysteine [extracellular space] <=> proton [extracellular space] + sodium(1+) [cytoplasm] + L-cysteine [cytoplasm] | several | - | SLC38A5 | 12845534, 18195088
r2000: Amino Acid-Polyamine-Organocation (APC) TCDB:2.A.3.8.15 | L-cysteine [cytoplasm] + L-lysinium(1+) [extracellular space] => L-cysteine [extracellular space] + L-lysinium(1+) [cytoplasm] | several | - | SLC7A9 | 14770309, 14770310
3HCO3_NAt: Bicarbonate transport (Na/HCO3 1:3 cotransport) | 3 hydrogencarbonate [extracellular space] + sodium(1+) [extracellular space] <=> 3 hydrogencarbonate [cytoplasm] + sodium(1+) [cytoplasm] | several | - | SLC4A4 | 11875267
r1995: Amino Acid-Polyamine-Organocation (APC) TCDB:2.A.3.8.15 | L-serine [cytoplasm] + L-lysinium(1+) [extracellular space] => L-serine [extracellular space] + L-lysinium(1+) [cytoplasm] | several | - | SLC7A9 | 14770309, 14770310
r1498: Glycoside-Pentoside-Hexuronide (GPH):Cation Symporter TCDB:2.A.28.1.1 | 2 sodium(1+) [extracellular space] + glycochenodeoxycholate [extracellular space] => 2 sodium(1+) [cytoplasm] + glycochenodeoxycholate [cytoplasm] | several | - | SLC10A1 | 11076396, 11819755, 17404808, 6384004
DGCHOLte: bile acid intracellular transport | glycochenodeoxycholate [extracellular space] <=> glycochenodeoxycholate [cytoplasm] | several | - | - | -
r2136: Major Facilitator(MFS) TCDB:2.A.1.14.6 | sodium(1+) [extracellular space] + hydrogenphosphate [extracellular space] => hydrogenphosphate [cytoplasm] + sodium(1+) [cytoplasm] | several | - | SLC17A1 | 12811560
LYSATB0tc: transport of L-Lysine into the intestinal cells by ATB0 transporter | 2 sodium(1+) [extracellular space] + L-lysinium(1+) [extracellular space] + chloride [extracellular space] => 2 sodium(1+) [cytoplasm] + L-lysinium(1+) [cytoplasm] + chloride [cytoplasm] | several | - | SLC6A14 | 18195088
r2005: Amino Acid-Polyamine-Organocation (APC) TCDB:2.A.3.8.15 | L-threonine [cytoplasm] + L-lysinium(1+) [extracellular space] => L-threonine [extracellular space] + L-lysinium(1+) [cytoplasm] | several | - | SLC7A9 | 14770309, 14770310
r1994: Amino Acid-Polyamine-Organocation (APC) TCDB:2.A.3.8.15 | L-glutamine [cytoplasm] + L-lysinium(1+) [extracellular space] => L-glutamine [extracellular space] + L-lysinium(1+) [cytoplasm] | several | - | SLC7A9 | 14770309, 14770310
CLOXAtex2: chloride transport via oxalate countertransport (2:1) | 2 chloride [extracellular space] + oxalate(2-) [cytoplasm] => 2 chloride [cytoplasm] + oxalate(2-) [extracellular space] | several | - | SLC26A6 | 12759755
CO2t: CO2 transporter via diffusion | carbon dioxide [extracellular space] <=> carbon dioxide [cytoplasm] | several | - | - | -
D_LACt2: D-lactate transport via proton symport | proton [extracellular space] + (R)-lactate [extracellular space] <=> proton [cytoplasm] + (R)-lactate [cytoplasm] | several | - | SLC16A1 or SLC16A3 or SLC16A7 or SLC16A8 | 10493836, 10510291, 11101640, 12739169, 7835905, 8476015, 9425115, 9508842, 9649795, 9786900, 9824713
FOLt2: folate transport via anion exchange | water [cytoplasm] + folic acid [extracellular space] <=> water [extracellular space] + folic acid [cytoplasm] | several | - | SLC19A1 | 11375437, 14770311
H2O2t: hydrogen peroxide transport via diffusion | hydrogen peroxide [extracellular space] <=> hydrogen peroxide [cytoplasm] | several | - | - | 2989289
H2Ot: H2O transport via diffusion | water [extracellular space] <=> water [cytoplasm] | several | - | AQP1 or AQP2 or AQP4 or AQP5 or AQP8 or MIP | 14630322, 16079275, 16756992, 17513417, 19096783, 22248325, 24653705
LYStiDF: L-lysine transport via diffusion (extracellular to cytosol) | L-lysinium(1+) [extracellular space] => L-lysinium(1+) [cytoplasm] | several | - | SLC7A1 or SLC7A2 or SLC7A3 or SLC38A4 | 11342143, 11414754, 11591158, 11891586, 12049641, 1348489, 14770310, 7534987, 8954799
NH4t3r: ammonia transport via proton antiport | ammonium [cytoplasm] + proton [extracellular space] <=> proton [cytoplasm] + ammonium [extracellular space] | several | - | RHAG or RHBG | 10444453, 11024028, 12920597, 1417776, 14966114, 15284342, 8595899
O2t: o2 transport (diffusion) | dioxygen [extracellular space] <=> dioxygen [cytoplasm] | several | - | - | -
PEt: phosphatidylethanolamine transport | phosphatidylethanolamine [extracellular space] <=> phosphatidylethanolamine [cytoplasm] | several | - | - | 11591435, 12814641, 15599942, 1679347, 7487879, 8188243
PGLYCt: phosphatidylglycerol transport | phosphatidylglycerol(1-) [extracellular space] <=> phosphatidylglycerol(1-) [cytoplasm] | several | 3.1.3.18 | - | 2164460, 6290284
PYDXNtr: pyridoxine transport via diffusion | pyridoxine [extracellular space] <=> pyridoxine [cytoplasm] | several | - | - | 6380540
PYDXtr: Pyridoxal transport | pyridoxal [extracellular space] <=> pyridoxal [cytoplasm] | several | - | - | 6380540
RTOTALt: RTOTAL transport | fatty acid anion [extracellular space] <=> fatty acid anion [cytoplasm] | several | - | - | 14598172
SO4OXAtex2: sulfate transport via oxalate countertransport (2:1) | oxalate(2-) [cytoplasm] + 2 sulfate [extracellular space] => oxalate(2-) [extracellular space] + 2 sulfate [cytoplasm] | several | - | SLC26A6 | 12759755
SPC_HSt: sphingosylphosphorylcholine transport (diffusion) | sphingosylphosphocholine acid [cytoplasm] <=> sphingosylphosphocholine acid [extracellular space] | several | - | - | 12069827
THMMPt4: Thiamine monophosphate transport in via anion antiport | water [cytoplasm] + thiamine(1+) monophosphate(2-) [extracellular space] <=> water [extracellular space] + thiamine(1+) monophosphate(2-) [cytoplasm] | several | - | SLC19A1 | 10542220, 14770311
THMt3: Thiamine transport in via proton  antiport | proton [cytoplasm] + thiamine(1+) [extracellular space] <=> proton [extracellular space] + thiamine(1+) [cytoplasm] | several | - | SLC19A2 or SLC19A3 | -
UREAt5: urea, water cotransport | water [extracellular space] + Urea [extracellular space] <=> water [cytoplasm] + Urea [cytoplasm] | several | - | SLC5A1 | 11024018, 11034615, 12748858, 2490366, 8063771
VITD3t: Vitamin D3 release | calciol [cytoplasm] => calciol [extracellular space] | several | - | - | -
XYLTt: Xylitol transport via passive diffusion | xylitol [extracellular space] <=> xylitol [cytoplasm] | several | - | - | 6821187
r0839: Postulated transport reaction | orotate [extracellular space] <=> orotate [cytoplasm] | several | - | - | 7419607
OROTGLUt: Orotate-Glutamate Antiport | L-glutamate(1-) [cytoplasm] + orotate [extracellular space] <=> L-glutamate(1-) [extracellular space] + orotate [cytoplasm] | several | - | SLC22A7 | -
r0892: Facilitated diffusion | UTP(4-) [cytoplasm] <=> UTP(4-) [extracellular space] | several | - | - | 179827, 9305892
r1116: ATP Exporter (ATP-E) TCDB:9.A.6.1.1 | ATP(4-) [cytoplasm] <=> ATP(4-) [extracellular space] | several | - | - | 10913128, 11147574, 11557556, 12269403, 14613890, 15210701, 15958381, 17124168, 179827, 18697206, 3031070, 3244197, 9305892
r1423: Facilitated diffusion | hydrogenphosphate [cytoplasm] => hydrogenphosphate [extracellular space] | several | 4.2.1.1 | - | 10938543, 11493685, 12713833, 12747791, 14640555, 17259996, 17504134, 17826101, 7011879, 7672338
r1996: Amino Acid-Polyamine-Organocation (APC) TCDB:2.A.3.8.15 | L-lysinium(1+) [extracellular space] + L-methionine [cytoplasm] => L-lysinium(1+) [cytoplasm] + L-methionine [extracellular space] | several | - | SLC7A9 | 14770309, 14770310
r1997: Amino Acid-Polyamine-Organocation (APC) TCDB:2.A.3.8.15 | L-lysinium(1+) [extracellular space] + L-tryptophan [cytoplasm] => L-lysinium(1+) [cytoplasm] + L-tryptophan [extracellular space] | several | - | SLC7A9 | 14770309, 14770310
r1998: Amino Acid-Polyamine-Organocation (APC) TCDB:2.A.3.8.15 | L-lysinium(1+) [extracellular space] + L-phenylalanine [cytoplasm] => L-lysinium(1+) [cytoplasm] + L-phenylalanine [extracellular space] | several | - | SLC7A9 | 14770309, 14770310
r1999: Amino Acid-Polyamine-Organocation (APC) TCDB:2.A.3.8.15 | L-lysinium(1+) [extracellular space] + L-tyrosine [cytoplasm] => L-lysinium(1+) [cytoplasm] + L-tyrosine [extracellular space] | several | - | SLC7A9 | 14770309, 14770310
r2001: Amino Acid-Polyamine-Organocation (APC) TCDB:2.A.3.8.15 | L-lysinium(1+) [extracellular space] + L-leucine [cytoplasm] => L-lysinium(1+) [cytoplasm] + L-leucine [extracellular space] | several | - | SLC7A9 | 14770309, 14770310
r2002: Amino Acid-Polyamine-Organocation (APC) TCDB:2.A.3.8.15 | L-lysinium(1+) [extracellular space] + L-proline [cytoplasm] => L-lysinium(1+) [cytoplasm] + L-proline [extracellular space] | several | - | SLC7A9 | 14770309, 14770310
r2004: Amino Acid-Polyamine-Organocation (APC) TCDB:2.A.3.8.15 | L-lysinium(1+) [extracellular space] + L-valine [cytoplasm] => L-lysinium(1+) [cytoplasm] + L-valine [extracellular space] | several | - | SLC7A9 | 14770309, 14770310
r2007: Amino Acid-Polyamine-Organocation (APC) TCDB:2.A.3.8.15 | L-lysinium(1+) [extracellular space] + L-isoleucine [cytoplasm] => L-lysinium(1+) [cytoplasm] + L-isoleucine [extracellular space] | several | - | SLC7A9 | 14770309, 14770310
CHOLESTTDe: CHOLESTTDe vesicular transport | cholesterol [cytoplasm] => cholesterol [extracellular space] | several | - | - | -
NACHORCTL3le: Transport of Nicotinate | proton [extracellular space] + nicotinic acid [extracellular space] => proton [cytoplasm] + nicotinic acid [cytoplasm] | several | - | SLC22A13 | 21749321, 15728713, 18411268
SFCYSe: Exit of sulfocysteine into extra-cellular space | S-sulfo-L-cysteine [cytoplasm] <=> S-sulfo-L-cysteine [extracellular space] | several | - | - | 2621485
3MOBte: Transport of 3-methyl-2-oxobutanoate | 3-methyl-2-oxobutanoate [extracellular space] <=> 3-methyl-2-oxobutanoate [cytoplasm] | several | - | - | -
4MOPte: Transport of 4-methyl-2-oxopentanoate | 4-methyl-2-oxopentanoate [extracellular space] <=> 4-methyl-2-oxopentanoate [cytoplasm] | several | - | - | -
AICARte: Transport of 5-amino-1-(5-phospho-D-ribosyl)imidazole-4-carboxamide(2-) | 5-amino-1-(5-phospho-D-ribosyl)imidazole-4-carboxamide(2-) [extracellular space] <=> 5-amino-1-(5-phospho-D-ribosyl)imidazole-4-carboxamide(2-) [cytoplasm] | several | - | - | -
CBASPte: Transport of N-carbamoyl-L-aspartate | N-carbamoyl-L-aspartate(2-) [extracellular space] <=> N-carbamoyl-L-aspartate(2-) [cytoplasm] | several | - | - | -